A KEGG organism pathway
Organism: Aeromonas hydrophila AL06-06 (Prokaryotes > Bacteria > other Gammaproteobacteria > Aeromonas)
The steps and any description are KEGG's general ones. This genome's genes are matched to them by orthology.
Only part of this genome's gene assignments is listed here.

Reaction sequence 1
Step 1: Pimeloyl-[acyl-carrier protein] => 8-Amino-7-oxononanoate. Pimeloyl-[acyl-carrier protein] + L-Alanine <=> 8-Amino-7-oxononanoate + Acyl-carrier protein + CO2 (R10124, EC 2.3.1.47). Catalysed by 8-amino-7-oxononanoate synthase: RY45_08120.
Step 2: New starting compound: Pimeloyl-CoA => 8-Amino-7-oxononanoate. Pimeloyl-CoA + L-Alanine <=> 8-Amino-7-oxononanoate + CoA + CO2 (R03210, EC 2.3.1.47). Catalysed by 8-amino-7-oxononanoate synthase: RY45_08120.
Step 3: 8-Amino-7-oxononanoate => 7,8-Diaminononanoate. S-Adenosyl-L-methionine + 8-Amino-7-oxononanoate <=> S-Adenosyl-4-methylthio-2-oxobutanoate + 7,8-Diaminononanoate (R03231, EC 2.6.1.62). Catalysed by adenosylmethionine---8-amino-7-oxononanoate aminotransferase: RY45_08110.
Step 4: 7,8-Diaminononanoate => Dethiobiotin. ATP + 7,8-Diaminononanoate + CO2 <=> ADP + Orthophosphate + Dethiobiotin (R03182, EC 6.3.3.3). Catalysed by dethiobiotin synthetase: bioD (RY45_08130).
Step 5: Dethiobiotin => Biotin. Dethiobiotin + Sulfur donor + 2 S-Adenosyl-L-methionine + 2 e- + 2 H+ <=> Biotin + 2 L-Methionine + 2 5'-Deoxyadenosine (R01078, EC 2.8.1.6). Catalysed by biotin synthase: RY45_08115.

Reaction sequence 2 (genes listed for only part of it)
Step 1: Malonyl-[acyl-carrier protein] => Malonyl-[acp] methyl ester. S-Adenosyl-L-methionine + Malonyl-[acyl-carrier protein] <=> S-Adenosyl-L-homocysteine + Malonyl-[acp] methyl ester (R09543, EC 2.1.1.197). Catalysed by malonyl-CoA O-methyltransferase: RY45_08125.
Step 2: Malonyl-[acp] methyl ester => 3-Ketoglutaryl-[acp] methyl ester. Malonyl-[acp] methyl ester + Malonyl-[acyl-carrier protein] <=> 3-Ketoglutaryl-[acp] methyl ester + CO2 + Acyl-carrier protein (R10115, EC 2.3.1.179, 2.3.1.41). Catalysed by 3-oxoacyl-[acyl-carrier-protein] synthase I: RY45_10295, RY45_17445; 3-oxoacyl-[acyl-carrier-protein] synthase II: RY45_11595, RY45_17430.
Step 3: 3-Ketoglutaryl-[acp] methyl ester => 3-Hydroxyglutaryl-[acp] methyl ester. 3-Ketoglutaryl-[acp] methyl ester + NADPH + H+ <=> 3-Hydroxyglutaryl-[acp] methyl ester + NADP+ (R10116, EC 1.1.1.100). Catalysed by 3-oxoacyl-[acyl-carrier protein] reductase: fabG (RY45_11605), fabG (RY45_12455), fabG (RY45_17435), RY45_21675.
Step 4: 3-Hydroxyglutaryl-[acp] methyl ester => Enoylglutaryl-[acp] methyl ester. 3-Hydroxyglutaryl-[acp] methyl ester <=> Enoylglutaryl-[acp] methyl ester + H2O (R10117, EC 4.2.1.59). Catalysed by 3-hydroxyacyl-[acyl-carrier-protein] dehydratase: RY45_06350.
Step 5: Enoylglutaryl-[acp] methyl ester => Glutaryl-[acp] methyl ester. Reaction R10118.
Step 6: Glutaryl-[acp] methyl ester => 3-Ketopimeloyl-[acp] methyl ester. Glutaryl-[acp] methyl ester + Malonyl-[acyl-carrier protein] <=> 3-Ketopimeloyl-[acp] methyl ester + CO2 + Acyl-carrier protein (R10119, EC 2.3.1.179, 2.3.1.41). Catalysed by 3-oxoacyl-[acyl-carrier-protein] synthase I: RY45_10295, RY45_17445; 3-oxoacyl-[acyl-carrier-protein] synthase II: RY45_11595, RY45_17430.
Step 7: 3-Ketopimeloyl-[acp] methyl ester => 3-Hydroxypimeloyl-[acp] methyl ester. 3-Ketopimeloyl-[acp] methyl ester + NADPH + H+ <=> 3-Hydroxypimeloyl-[acp] methyl ester + NADP+ (R10120, EC 1.1.1.100). Catalysed by 3-oxoacyl-[acyl-carrier protein] reductase: fabG, RY45_21675.
Step 8: 3-Hydroxypimeloyl-[acp] methyl ester => Enoylpimeloyl-[acp] methyl ester. 3-Hydroxypimeloyl-[acp] methyl ester <=> Enoylpimeloyl-[acp] methyl ester + H2O (R10121, EC 4.2.1.59). Catalysed by 3-hydroxyacyl-[acyl-carrier-protein] dehydratase: RY45_06350.
Step 9: Enoylpimeloyl-[acp] methyl ester => Pimeloyl-[acyl-carrier protein] methyl ester. Reaction R10122.
Step 10: Pimeloyl-[acyl-carrier protein] methyl ester => Pimeloyl-[acyl-carrier protein]. Pimeloyl-[acyl-carrier protein] methyl ester + H2O <=> Pimeloyl-[acyl-carrier protein] + Methanol (R09725, EC 3.1.1.85). Catalysed by pimeloyl-[acyl-carrier protein] methyl ester esterase: RY45_01790.

Further reactions
8-Amino-7-(carboxyamino)nonanoate => Dethiobiotin. 8-Amino-7-(carboxyamino)nonanoate + ATP <=> Dethiobiotin + ADP + Orthophosphate (R12934, EC 6.3.3.3). Catalysed by dethiobiotin synthetase: bioD.
Biotin => Biotinyl-5'-AMP. ATP + Biotin <=> Diphosphate + Biotinyl-5'-AMP (R01074, EC 6.3.4.15). Catalysed by BirA family transcriptional regulator, biotin operon repressor / biotin---[acetyl-CoA-carboxylase] ligase: RY45_21105.
Biotinyl-5'-AMP => Holo-[carboxylase]. Biotinyl-5'-AMP + Apo-[carboxylase] <=> AMP + Holo-[carboxylase] (R05145, EC 6.3.4.15). Catalysed by BirA family transcriptional regulator, biotin operon repressor / biotin---[acetyl-CoA-carboxylase] ligase: RY45_21105.

This pathway is Biotin metabolism - Aeromonas hydrophila AL06-06.
KEGG pathway ahh00780
Class: Metabolism > Metabolism of cofactors and vitamins

Modules complete in this genome
Biotin biosynthesis, pimeloyl-ACP/CoA => biotin (M00123)
